Transport, biofluid in Homo sapiens (part 53 of 78)
Subsystem of Male whole body metabolic reconstruction, Harvetta. (Digital-Metabolic-Twin-Centre/gpuGEM), a genome-scale metabolic model of Homo sapiens. It holds 19248 reactions and 3 genes.

12535. EX_25HVITD3(luSI) (fromDietInputto[lu]
EX_34DHPHE(luSI) (fromDietInputto[lu]
EX_4ABUT(luSI) (fromDietInputto[lu]
EX_4HPRO(luSI) (fromDietInputto[lu]
EX_5mthf(luSI) (fromDietInputto[lu]
EX_ADPCBL(luSI) (fromDietInputto[lu]
EX_ALA-D(luSI) (fromDietInputto[lu]
EX_ALAALA(luSI) (fromDietInputto[lu]
EX_AMP(luSI) (fromDietInputto[lu]
EX_ARACHD(luSI) (fromDietInputto[lu]
EX_ARG-L(luSI) (fromDietInputto[lu]
EX_ASCB-L(luSI) (fromDietInputto[lu]
EX_ASP-D(luSI) (fromDietInputto[lu]
EX_ASP-L(luSI) (fromDietInputto[lu]
EX_AVITE1(luSI) (fromDietInputto[lu]
EX_BTN(luSI) (fromDietInputto[lu]
EX_CARN(luSI) (fromDietInputto[lu]
EX_DCHAC(luSI) (fromDietInputto[lu]
EX_FAD(luSI) (fromDietInputto[lu]
EX_GCHOLA(luSI) (fromDietInputto[lu]
EX_GLGCHLO(luSI) (fromDietInputto[lu]
EX_GLTCHO(luSI) (fromDietInputto[lu]
EX_GLTDECHOL(luSI) (fromDietInputto[lu]
EX_GLU-L(luSI) (fromDietInputto[lu]
EX_GLYGLY(luSI) (fromDietInputto[lu]
EX_GLYGN2(luSI) (fromDietInputto[lu]
EX_GLYLEU(luSI) (fromDietInputto[lu]
EX_GLYPHE(luSI) (fromDietInputto[lu]
EX_GLYPRO(luSI) (fromDietInputto[lu]
EX_GLYSAR(luSI) (fromDietInputto[lu]
EX_GUMDCHAC(luSI) (fromDietInputto[lu]
EX_GUMGCHOL(luSI) (fromDietInputto[lu]
EX_GUMTCHOL(luSI) (fromDietInputto[lu]
EX_H2O(luSI) (fromDietInputto[lu]
EX_HDCA(luSI) (fromDietInputto[lu]
EX_ILE-L(luSI) (fromDietInputto[lu]
EX_K(luSI) (fromDietInputto[lu]
EX_LAC-L(luSI) (fromDietInputto[lu]
EX_LCTS(luSI) (fromDietInputto[lu]
EX_LCYSTIN(luSI) (fromDietInputto[lu]
EX_LEUGLY(luSI) (fromDietInputto[lu]
EX_LEULEU(luSI) (fromDietInputto[lu]
EX_LNLC(luSI) (fromDietInputto[lu]
EX_LNLNCA(luSI) (fromDietInputto[lu]
EX_LNLNCG(luSI) (fromDietInputto[lu]
EX_LYS(luSI) (fromDietInputto[lu]
EX_MET-L(luSI) (fromDietInputto[lu]
EX_NAC(luSI) (fromDietInputto[lu]
EX_NCAM(luSI) (fromDietInputto[lu]
EX_OCDCEA(luSI) (fromDietInputto[lu]
EX_orn(luSI) (fromDietInputto[lu]
EX_PCHOL_HS(luSI) (fromDietInputto[lu]
EX_PECTINDCHAC(luSI) (fromDietInputto[lu]
EX_PECTINGCHOL(luSI) (fromDietInputto[lu]
EX_PECTINTCHOL(luSI) (fromDietInputto[lu]
EX_PHYQ(luSI) (fromDietInputto[lu]
EX_PI(luSI) (fromDietInputto[lu]
EX_PNTO-R(luSI) (fromDietInputto[lu]
EX_PRO-D(luSI) (fromDietInputto[lu]
EX_PRO-L(luSI) (fromDietInputto[lu]
EX_PROGLY(luSI) (fromDietInputto[lu]
EX_PSYLCHOL(luSI) (fromDietInputto[lu]
EX_PSYLTCHOL(luSI) (fromDietInputto[lu]
EX_PSYLTDECHOL(luSI) (fromDietInputto[lu]
EX_PTRC(luSI) (fromDietInputto[lu]
EX_RETINOL(luSI) (fromDietInputto[lu]
EX_RTOTAL(luSI) (fromDietInputto[lu]
EX_RTOTAL2(luSI) (fromDietInputto[lu]
EX_RTOTAL3(luSI) (fromDietInputto[lu]
EX_SBT-D(luSI) (fromDietInputto[lu]
EX_SPMD(luSI) (fromDietInputto[lu]
EX_SPRM(luSI) (fromDietInputto[lu]
EX_STRCH1(luSI) (fromDietInputto[lu]
EX_SUCR(luSI) (fromDietInputto[lu]
EX_TAG_HS(luSI) (fromDietInputto[lu]
EX_TAUR(luSI) (fromDietInputto[lu]
EX_TCHOLA(luSI) (fromDietInputto[lu]
EX_TDECHOLA(luSI) (fromDietInputto[lu]
EX_THYMD(luSI) (fromDietInputto[lu]
EX_TMNDNC(luSI) (fromDietInputto[lu]
EX_TRE(luSI) (fromDietInputto[lu]
EX_TRP-L(luSI) (fromDietInputto[lu]
EX_TYR-GGN(luSI) (fromDietInputto[lu]
EX_TYR-L(luSI) (fromDietInputto[lu]
EX_VAL-L(luSI) (fromDietInputto[lu]
EX_XOLEST2_HS(luSI) (fromDietInputto[lu]
EX_adn(luSI) (fromDietInputto[lu]
EX_ala-B(luSI) (fromDietInputto[lu]
EX_ala_L(luSI) (fromDietInputto[lu]
EX_arach(luSI) (fromDietInputto[lu]
EX_asn_L(luSI) (fromDietInputto[lu]
EX_atp(luSI) (fromDietInputto[lu]
EX_bildglcur(luSI) (fromDietInputto[lu]
EX_bilglcur(luSI) (fromDietInputto[lu]
EX_chol(luSI) (fromDietInputto[lu]
EX_cholate(luSI) (fromDietInputto[lu]
EX_chsterol(luSI) (fromDietInputto[lu]
EX_cl(luSI) (fromDietInputto[lu]
EX_coa(luSI) (fromDietInputto[lu]
EX_crn(luSI) (fromDietInputto[lu]
EX_cys_L(luSI) (fromDietInputto[lu]
EX_cysam(luSI) (fromDietInputto[lu]
EX_cytd(luSI) (fromDietInputto[lu]
EX_dad_2(luSI) (fromDietInputto[lu]
EX_dag_hs(luSI) (fromDietInputto[lu]
EX_dcyt(luSI) (fromDietInputto[lu]
EX_dgsn(luSI) (fromDietInputto[lu]
EX_dhdascb(luSI) (fromDietInputto[lu]
EX_din(luSI) (fromDietInputto[lu]
EX_dpcoa(luSI) (fromDietInputto[lu]
EX_duri(luSI) (fromDietInputto[lu]
EX_fmn(luSI) (fromDietInputto[lu]
EX_fol(luSI) (fromDietInputto[lu]
EX_fru(luSI) (fromDietInputto[lu]
EX_gal(luSI) (fromDietInputto[lu]
EX_gam(luSI) (fromDietInputto[lu]
EX_glc_D(luSI) (fromDietInputto[lu]
EX_gln_L(luSI) (fromDietInputto[lu]
EX_gly(luSI) (fromDietInputto[lu]
EX_glyc(luSI) (fromDietInputto[lu]
EX_glygn4(luSI) (fromDietInputto[lu]
EX_glygn5(luSI) (fromDietInputto[lu]
EX_gsn(luSI) (fromDietInputto[lu]
EX_h(luSI) (fromDietInputto[lu]
EX_hdcea(luSI) (fromDietInputto[lu]
EX_his_L(luSI) (fromDietInputto[lu]
EX_hyptaur(luSI) (fromDietInputto[lu]
EX_ins(luSI) (fromDietInputto[lu]
EX_leu_L(luSI) (fromDietInputto[lu]
EX_lpchol_hs(luSI) (fromDietInputto[lu]
EX_mag_hs(luSI) (fromDietInputto[lu]
EX_malt(luSI) (fromDietInputto[lu]
EX_man(luSI) (fromDietInputto[lu]
EX_na1(luSI) (fromDietInputto[lu]
EX_no(luSI) (fromDietInputto[lu]
EX_o2(luSI) (fromDietInputto[lu]
EX_ocdca(luSI) (fromDietInputto[lu]
EX_octa(luSI) (fromDietInputto[lu]
EX_oh1(luSI) (fromDietInputto[lu]
EX_pan4p(luSI) (fromDietInputto[lu]
EX_pe_hs(luSI) (fromDietInputto[lu]
EX_phe_L(luSI) (fromDietInputto[lu]
EX_pheme(luSI) (fromDietInputto[lu]
EX_ppi(luSI) (fromDietInputto[lu]
EX_ptth(luSI) (fromDietInputto[lu]
EX_pydam(luSI) (fromDietInputto[lu]
EX_pydx(luSI) (fromDietInputto[lu]
EX_pydxn(luSI) (fromDietInputto[lu]
EX_q10(luSI) (fromDietInputto[lu]
EX_rib_D(luSI) (fromDietInputto[lu]
EX_ribflv(luSI) (fromDietInputto[lu]
EX_ser_L(luSI) (fromDietInputto[lu]
EX_strch2(luSI) (fromDietInputto[lu]
EX_thm(luSI) (fromDietInputto[lu]
EX_thr_L(luSI) (fromDietInputto[lu]
EX_ttdca(luSI) (fromDietInputto[lu]
EX_uri(luSI) (fromDietInputto[lu]
EX_vitd3(luSI) (fromDietInputto[lu]
EX_xylt(luSI) (fromDietInputto[lu]
EX_fe2(luSI) (fromDietInputto[lu]
EX_alaargcys(luSI) (fromDietInputto[lu]
EX_alaarggly(luSI) (fromDietInputto[lu]
EX_alaasnleu(luSI) (fromDietInputto[lu]
EX_alaglylys(luSI) (fromDietInputto[lu]
EX_alahisala(luSI) (fromDietInputto[lu]
EX_alalysthr(luSI) (fromDietInputto[lu]
EX_argalaala(luSI) (fromDietInputto[lu]
EX_argalaphe(luSI) (fromDietInputto[lu]
EX_argalathr(luSI) (fromDietInputto[lu]
EX_argarg(luSI) (fromDietInputto[lu]
EX_argarglys(luSI) (fromDietInputto[lu]
EX_argargmet(luSI) (fromDietInputto[lu]
EX_argcysgly(luSI) (fromDietInputto[lu]
EX_argcysser(luSI) (fromDietInputto[lu]
EX_arggluglu(luSI) (fromDietInputto[lu]
EX_argglupro(luSI) (fromDietInputto[lu]
EX_argglygly(luSI) (fromDietInputto[lu]
EX_arghisthr(luSI) (fromDietInputto[lu]
EX_argleuphe(luSI) (fromDietInputto[lu]
EX_arglysasp(luSI) (fromDietInputto[lu]
EX_argphearg(luSI) (fromDietInputto[lu]
EX_argpromet(luSI) (fromDietInputto[lu]
EX_argprothr(luSI) (fromDietInputto[lu]
EX_argserser(luSI) (fromDietInputto[lu]
EX_argtyrval(luSI) (fromDietInputto[lu]
EX_argvalcys(luSI) (fromDietInputto[lu]
EX_argvaltrp(luSI) (fromDietInputto[lu]
EX_asnasnarg(luSI) (fromDietInputto[lu]
EX_asncyscys(luSI) (fromDietInputto[lu]
EX_asnmetpro(luSI) (fromDietInputto[lu]
EX_asnpheasp(luSI) (fromDietInputto[lu]
EX_asnphecys(luSI) (fromDietInputto[lu]
EX_asntyrgly(luSI) (fromDietInputto[lu]
EX_asntyrphe(luSI) (fromDietInputto[lu]
EX_asntyrthr(luSI) (fromDietInputto[lu]
EX_aspalaarg(luSI) (fromDietInputto[lu]
EX_aspasnglu(luSI) (fromDietInputto[lu]
EX_aspglu(luSI) (fromDietInputto[lu]
EX_aspglupro(luSI) (fromDietInputto[lu]
EX_aspglutrp(luSI) (fromDietInputto[lu]
EX_asphiscys(luSI) (fromDietInputto[lu]
EX_asphispro(luSI) (fromDietInputto[lu]
EX_asplysglu(luSI) (fromDietInputto[lu]
EX_asplyshis(luSI) (fromDietInputto[lu]
EX_aspmetasp(luSI) (fromDietInputto[lu]
EX_aspprolys(luSI) (fromDietInputto[lu]
EX_aspvalasn(luSI) (fromDietInputto[lu]
EX_cysasnmet(luSI) (fromDietInputto[lu]
EX_cysaspphe(luSI) (fromDietInputto[lu]
EX_cyscys(luSI) (fromDietInputto[lu]
EX_cysglnmet(luSI) (fromDietInputto[lu]
EX_cysgluhis(luSI) (fromDietInputto[lu]
EX_cysglutrp(luSI) (fromDietInputto[lu]
EX_cysleuthr(luSI) (fromDietInputto[lu]
EX_cyssermet(luSI) (fromDietInputto[lu]
EX_cystyrasn(luSI) (fromDietInputto[lu]
EX_glnasngln(luSI) (fromDietInputto[lu]
EX_glnhishis(luSI) (fromDietInputto[lu]
EX_glnhislys(luSI) (fromDietInputto[lu]
EX_glnlyslys(luSI) (fromDietInputto[lu]
EX_glnlystrp(luSI) (fromDietInputto[lu]
EX_glnproglu(luSI) (fromDietInputto[lu]
EX_glntrpglu(luSI) (fromDietInputto[lu]
EX_glntyrleu(luSI) (fromDietInputto[lu]
EX_gluargleu(luSI) (fromDietInputto[lu]
EX_gluasnleu(luSI) (fromDietInputto[lu]
EX_gluglu(luSI) (fromDietInputto[lu]
EX_gluilelys(luSI) (fromDietInputto[lu]
EX_gluleu(luSI) (fromDietInputto[lu]
EX_glumet(luSI) (fromDietInputto[lu]
EX_glumethis(luSI) (fromDietInputto[lu]
EX_gluthr(luSI) (fromDietInputto[lu]
EX_gluthrlys(luSI) (fromDietInputto[lu]
EX_glutrpala(luSI) (fromDietInputto[lu]
EX_glyhisasn(luSI) (fromDietInputto[lu]
EX_glyhislys(luSI) (fromDietInputto[lu]
EX_glylyscys(luSI) (fromDietInputto[lu]
EX_glylysphe(luSI) (fromDietInputto[lu]
EX_glytyrlys(luSI) (fromDietInputto[lu]
EX_glyvalhis(luSI) (fromDietInputto[lu]
EX_hisargcys(luSI) (fromDietInputto[lu]
EX_hisargser(luSI) (fromDietInputto[lu]
EX_hisasp(luSI) (fromDietInputto[lu]
EX_hiscyscys(luSI) (fromDietInputto[lu]
EX_hisglnala(luSI) (fromDietInputto[lu]
EX_hisglu(luSI) (fromDietInputto[lu]
EX_hisglugln(luSI) (fromDietInputto[lu]
EX_hisglylys(luSI) (fromDietInputto[lu]
EX_hishislys(luSI) (fromDietInputto[lu]
EX_hislysala(luSI) (fromDietInputto[lu]
EX_hislysglu(luSI) (fromDietInputto[lu]
EX_hislysile(luSI) (fromDietInputto[lu]
EX_hislysthr(luSI) (fromDietInputto[lu]
EX_hislysval(luSI) (fromDietInputto[lu]
EX_hismet(luSI) (fromDietInputto[lu]
EX_hismetgln(luSI) (fromDietInputto[lu]
EX_hisphearg(luSI) (fromDietInputto[lu]
EX_hisprolys(luSI) (fromDietInputto[lu]
EX_histrphis(luSI) (fromDietInputto[lu]
EX_ileargile(luSI) (fromDietInputto[lu]
EX_ileasnhis(luSI) (fromDietInputto[lu]
EX_ileasp(luSI) (fromDietInputto[lu]
EX_ileglnglu(luSI) (fromDietInputto[lu]
EX_ileglyarg(luSI) (fromDietInputto[lu]
EX_ileprolys(luSI) (fromDietInputto[lu]
EX_ileserarg(luSI) (fromDietInputto[lu]
EX_iletrptyr(luSI) (fromDietInputto[lu]
EX_leualaarg(luSI) (fromDietInputto[lu]
EX_leuasnasp(luSI) (fromDietInputto[lu]
EX_leuasplys(luSI) (fromDietInputto[lu]
EX_leuleutrp(luSI) (fromDietInputto[lu]
EX_leupro(luSI) (fromDietInputto[lu]
EX_leuproarg(luSI) (fromDietInputto[lu]
EX_leusertrp(luSI) (fromDietInputto[lu]
EX_leutrp(luSI) (fromDietInputto[lu]
EX_leutrparg(luSI) (fromDietInputto[lu]
EX_leutyrtyr(luSI) (fromDietInputto[lu]
EX_leuval(luSI) (fromDietInputto[lu]
EX_lysargleu(luSI) (fromDietInputto[lu]
EX_lyscyshis(luSI) (fromDietInputto[lu]
EX_lysglnphe(luSI) (fromDietInputto[lu]
EX_lysgluglu(luSI) (fromDietInputto[lu]
EX_lyslyslys(luSI) (fromDietInputto[lu]
EX_lyspheile(luSI) (fromDietInputto[lu]
EX_lystrparg(luSI) (fromDietInputto[lu]
EX_lystyrile(luSI) (fromDietInputto[lu]
EX_lysvalphe(luSI) (fromDietInputto[lu]
EX_lysvaltrp(luSI) (fromDietInputto[lu]
EX_metargleu(luSI) (fromDietInputto[lu]
EX_metasntyr(luSI) (fromDietInputto[lu]
EX_metglntyr(luSI) (fromDietInputto[lu]
EX_metglyarg(luSI) (fromDietInputto[lu]
EX_methislys(luSI) (fromDietInputto[lu]
EX_metmetile(luSI) (fromDietInputto[lu]
EX_metphearg(luSI) (fromDietInputto[lu]
EX_mettrpphe(luSI) (fromDietInputto[lu]
EX_pheasnmet(luSI) (fromDietInputto[lu]
EX_pheasp(luSI) (fromDietInputto[lu]
EX_pheglnphe(luSI) (fromDietInputto[lu]
EX_pheleu(luSI) (fromDietInputto[lu]
EX_pheleuasp(luSI) (fromDietInputto[lu]
EX_pheleuhis(luSI) (fromDietInputto[lu]
EX_phelysala(luSI) (fromDietInputto[lu]
EX_phelyspro(luSI) (fromDietInputto[lu]
EX_phephe(luSI) (fromDietInputto[lu]
EX_phepheasn(luSI) (fromDietInputto[lu]
EX_phephethr(luSI) (fromDietInputto[lu]
EX_pheproarg(luSI) (fromDietInputto[lu]
EX_phesertrp(luSI) (fromDietInputto[lu]
EX_phethrlys(luSI) (fromDietInputto[lu]
EX_phetrpleu(luSI) (fromDietInputto[lu]
EX_phetyr(luSI) (fromDietInputto[lu]
EX_phetyrgln(luSI) (fromDietInputto[lu]
EX_phetyrlys(luSI) (fromDietInputto[lu]
EX_proargasp(luSI) (fromDietInputto[lu]
EX_proargcys(luSI) (fromDietInputto[lu]
EX_proasncys(luSI) (fromDietInputto[lu]
EX_procys(luSI) (fromDietInputto[lu]
EX_proglnpro(luSI) (fromDietInputto[lu]
EX_proglulys(luSI) (fromDietInputto[lu]
EX_prohis(luSI) (fromDietInputto[lu]
EX_prohistyr(luSI) (fromDietInputto[lu]
EX_proleuarg(luSI) (fromDietInputto[lu]
EX_prolyspro(luSI) (fromDietInputto[lu]
EX_prophe(luSI) (fromDietInputto[lu]
EX_proproarg(luSI) (fromDietInputto[lu]
EX_propropro(luSI) (fromDietInputto[lu]
EX_protrplys(luSI) (fromDietInputto[lu]
EX_protrpthr(luSI) (fromDietInputto[lu]
EX_provalgln(luSI) (fromDietInputto[lu]
EX_serargala(luSI) (fromDietInputto[lu]
EX_serargtrp(luSI) (fromDietInputto[lu]
EX_sercysarg(luSI) (fromDietInputto[lu]
EX_serglyglu(luSI) (fromDietInputto[lu]
EX_serlyshis(luSI) (fromDietInputto[lu]
EX_serphelys(luSI) (fromDietInputto[lu]
EX_sertrphis(luSI) (fromDietInputto[lu]
EX_thrargtyr(luSI) (fromDietInputto[lu]
EX_thrasntyr(luSI) (fromDietInputto[lu]
EX_thrglnglu(luSI) (fromDietInputto[lu]
EX_thrglntyr(luSI) (fromDietInputto[lu]
EX_thrhishis(luSI) (fromDietInputto[lu]
EX_thrilearg(luSI) (fromDietInputto[lu]
EX_thrmetarg(luSI) (fromDietInputto[lu]
EX_thrphearg(luSI) (fromDietInputto[lu]
EX_thrserarg(luSI) (fromDietInputto[lu]
EX_thrthrarg(luSI) (fromDietInputto[lu]
EX_thrtyrmet(luSI) (fromDietInputto[lu]
EX_trpalapro(luSI) (fromDietInputto[lu]
EX_trpargala(luSI) (fromDietInputto[lu]
EX_trpaspasp(luSI) (fromDietInputto[lu]
EX_trpglngln(luSI) (fromDietInputto[lu]
EX_trpglugly(luSI) (fromDietInputto[lu]
EX_trpgluleu(luSI) (fromDietInputto[lu]
EX_trpglupro(luSI) (fromDietInputto[lu]
EX_trpglutyr(luSI) (fromDietInputto[lu]
EX_trpglyleu(luSI) (fromDietInputto[lu]
EX_trpglyphe(luSI) (fromDietInputto[lu]
EX_trpglyval(luSI) (fromDietInputto[lu]
EX_trphismet(luSI) (fromDietInputto[lu]
EX_trpilelys(luSI) (fromDietInputto[lu]
EX_trpiletrp(luSI) (fromDietInputto[lu]
EX_trpleuval(luSI) (fromDietInputto[lu]
EX_trplys(luSI) (fromDietInputto[lu]
EX_trpmetarg(luSI) (fromDietInputto[lu]
EX_trpmetval(luSI) (fromDietInputto[lu]
EX_trpphe(luSI) (fromDietInputto[lu]
EX_trpprogly(luSI) (fromDietInputto[lu]
EX_trpproleu(luSI) (fromDietInputto[lu]
EX_trpproval(luSI) (fromDietInputto[lu]
EX_trpsertyr(luSI) (fromDietInputto[lu]
EX_trpthrglu(luSI) (fromDietInputto[lu]
EX_trpthrile(luSI) (fromDietInputto[lu]
EX_trpthrtyr(luSI) (fromDietInputto[lu]
EX_trptyrgln(luSI) (fromDietInputto[lu]
EX_trptyrtyr(luSI) (fromDietInputto[lu]
EX_trpvalasp(luSI) (fromDietInputto[lu]
EX_tyrala(luSI) (fromDietInputto[lu]
EX_tyralaphe(luSI) (fromDietInputto[lu]
EX_tyrargglu(luSI) (fromDietInputto[lu]
EX_tyrargser(luSI) (fromDietInputto[lu]
EX_tyrasparg(luSI) (fromDietInputto[lu]
EX_tyrcysgly(luSI) (fromDietInputto[lu]
EX_tyrcysthr(luSI) (fromDietInputto[lu]
EX_tyrglu(luSI) (fromDietInputto[lu]
EX_tyrleuarg(luSI) (fromDietInputto[lu]
EX_tyrphetyr(luSI) (fromDietInputto[lu]
EX_tyrthr(luSI) (fromDietInputto[lu]
EX_tyrtrpphe(luSI) (fromDietInputto[lu]
EX_tyrtyr(luSI) (fromDietInputto[lu]
EX_tyrvalmet(luSI) (fromDietInputto[lu]
EX_valarggly(luSI) (fromDietInputto[lu]
EX_valhisasn(luSI) (fromDietInputto[lu]
EX_valleuphe(luSI) (fromDietInputto[lu]
EX_vallystyr(luSI) (fromDietInputto[lu]
EX_valphearg(luSI) (fromDietInputto[lu]
EX_valprotrp(luSI) (fromDietInputto[lu]
EX_valserarg(luSI) (fromDietInputto[lu]
EX_valtrpphe(luSI) (fromDietInputto[lu]
EX_valtrpval(luSI) (fromDietInputto[lu]
EX_valval(luSI) (fromDietInputto[lu]
EX_trpglyasp(luSI) (fromDietInputto[lu]
EX_10fthf[luLI] (fromDietInputto[lu]
EX_10fthf5glu[luLI] (fromDietInputto[lu]
EX_10fthf6glu[luLI] (fromDietInputto[lu]
EX_10fthf7glu[luLI] (fromDietInputto[lu]
EX_11_cis_retfa[luLI] (fromDietInputto[lu]
EX_11docrtsl[luLI] (fromDietInputto[lu]
EX_11docrtstrn[luLI] (fromDietInputto[lu]
EX_12HPET[luLI] (fromDietInputto[lu]
EX_12dgr120[luLI] (fromDietInputto[lu]
EX_12dhchol[luLI] (fromDietInputto[lu]
EX_12harachd[luLI] (fromDietInputto[lu]
EX_12ppd_R[luLI] (fromDietInputto[lu]
EX_13_cis_retn[luLI] (fromDietInputto[lu]
EX_13_cis_retnglc[luLI] (fromDietInputto[lu]
EX_13dampp[luLI] (fromDietInputto[lu]
EX_15HPET[luLI] (fromDietInputto[lu]
EX_15kprostgf2[luLI] (fromDietInputto[lu]
EX_18harachd[luLI] (fromDietInputto[lu]
EX_1a25dhvitd2[luLI] (fromDietInputto[lu]
EX_1a25dhvitd3[luLI] (fromDietInputto[lu]
EX_1glyc_hs[luLI] (fromDietInputto[lu]
EX_1mncam[luLI] (fromDietInputto[lu]
EX_21hprgnlone[luLI] (fromDietInputto[lu]
EX_23cump[luLI] (fromDietInputto[lu]
EX_2425dhvitd2[luLI] (fromDietInputto[lu]
EX_2425dhvitd3[luLI] (fromDietInputto[lu]
EX_25hvitd2[luLI] (fromDietInputto[lu]
EX_25hvitd3[luLI] (fromDietInputto[lu]
EX_2h3mv[luLI] (fromDietInputto[lu]
EX_2hb[luLI] (fromDietInputto[lu]
EX_2hiv[luLI] (fromDietInputto[lu]
EX_2hyoxplac[luLI] (fromDietInputto[lu]
EX_2m3hbu[luLI] (fromDietInputto[lu]
EX_2m3hvac[luLI] (fromDietInputto[lu]
EX_2mcit[luLI] (fromDietInputto[lu]
EX_2obut[luLI] (fromDietInputto[lu]
EX_2oxoadp[luLI] (fromDietInputto[lu]
EX_2pg[luLI] (fromDietInputto[lu]
EX_34dhoxmand[luLI] (fromDietInputto[lu]
EX_34dhoxpeg[luLI] (fromDietInputto[lu]
EX_34dhpe[luLI] (fromDietInputto[lu]
EX_34dhpha[luLI] (fromDietInputto[lu]
EX_34dhphe[luLI] (fromDietInputto[lu]
EX_34hpl[luLI] (fromDietInputto[lu]
EX_34hpp[luLI] (fromDietInputto[lu]
EX_35cgmp[luLI] (fromDietInputto[lu]
EX_35diotyr[luLI] (fromDietInputto[lu]
EX_3aib[luLI] (fromDietInputto[lu]
EX_3aib_D[luLI] (fromDietInputto[lu]
EX_3bcrn[luLI] (fromDietInputto[lu]
EX_3ddcrn[luLI] (fromDietInputto[lu]
EX_3deccrn[luLI] (fromDietInputto[lu]
EX_3dhcdchol[luLI] (fromDietInputto[lu]
EX_3dhchol[luLI] (fromDietInputto[lu]
EX_3dhdchol[luLI] (fromDietInputto[lu]
EX_3dhlchol[luLI] (fromDietInputto[lu]
EX_3h3mglt[luLI] (fromDietInputto[lu]
EX_3hadpac[luLI] (fromDietInputto[lu]
EX_3hanthrn[luLI] (fromDietInputto[lu]
EX_3hdececrn[luLI] (fromDietInputto[lu]
EX_3hexdcrn[luLI] (fromDietInputto[lu]
EX_3hivac[luLI] (fromDietInputto[lu]
EX_3hmp[luLI] (fromDietInputto[lu]
EX_3hpp[luLI] (fromDietInputto[lu]
EX_3hpppn[luLI] (fromDietInputto[lu]
EX_3hpppnohgluc[luLI] (fromDietInputto[lu]
EX_3ityr_L[luLI] (fromDietInputto[lu]
EX_3ivcrn[luLI] (fromDietInputto[lu]
EX_3mglutac[luLI] (fromDietInputto[lu]
EX_3mglutr[luLI] (fromDietInputto[lu]
EX_3mhis[luLI] (fromDietInputto[lu]
EX_3mlda[luLI] (fromDietInputto[lu]
EX_3mob[luLI] (fromDietInputto[lu]
EX_3mop[luLI] (fromDietInputto[lu]
EX_3mox4hoxm[luLI] (fromDietInputto[lu]
EX_3moxtyr[luLI] (fromDietInputto[lu]
EX_3mtp[luLI] (fromDietInputto[lu]
EX_3octdec2crn[luLI] (fromDietInputto[lu]
EX_3octdeccrn[luLI] (fromDietInputto[lu]
EX_3ohglutac[luLI] (fromDietInputto[lu]
EX_3ohsebac[luLI] (fromDietInputto[lu]
EX_3ohsubac[luLI] (fromDietInputto[lu]
EX_3pg[luLI] (fromDietInputto[lu]
EX_3tdcrn[luLI] (fromDietInputto[lu]
EX_3tetd7ecoacrn[luLI] (fromDietInputto[lu]
EX_3thexddcoacrn[luLI] (fromDietInputto[lu]
EX_3ttetddcoacrn[luLI] (fromDietInputto[lu]
EX_3uib[luLI] (fromDietInputto[lu]
EX_3ump[luLI] (fromDietInputto[lu]
EX_4aabutn[luLI] (fromDietInputto[lu]
EX_4abut[luLI] (fromDietInputto[lu]
EX_4abutn[luLI] (fromDietInputto[lu]
EX_4glu56dihdind[luLI] (fromDietInputto[lu]
EX_4hbz[luLI] (fromDietInputto[lu]
EX_4hphac[luLI] (fromDietInputto[lu]
EX_4hpro_LT[luLI] (fromDietInputto[lu]
EX_4mop[luLI] (fromDietInputto[lu]
EX_4mptnl[luLI] (fromDietInputto[lu]
EX_4nph[luLI] (fromDietInputto[lu]
EX_4ohbut[luLI] (fromDietInputto[lu]
EX_4pyrdx[luLI] (fromDietInputto[lu]
EX_4tmeabutn[luLI] (fromDietInputto[lu]
EX_56dthm[luLI] (fromDietInputto[lu]
EX_56dura[luLI] (fromDietInputto[lu]
EX_5HPET[luLI] (fromDietInputto[lu]
EX_5a2opntn[luLI] (fromDietInputto[lu]
EX_5adtststerone[luLI] (fromDietInputto[lu]
EX_5adtststeroneglc[luLI] (fromDietInputto[lu]
EX_5adtststerones[luLI] (fromDietInputto[lu]
EX_5aop[luLI] (fromDietInputto[lu]
EX_5cysdopa[luLI] (fromDietInputto[lu]
EX_5cysgly34dhphe[luLI] (fromDietInputto[lu]
EX_5dhf[luLI] (fromDietInputto[lu]
EX_5eipenc[luLI] (fromDietInputto[lu]
EX_5fthf[luLI] (fromDietInputto[lu]
EX_5g2oxpt[luLI] (fromDietInputto[lu]
EX_5hoxindoa[luLI] (fromDietInputto[lu]
EX_5htrp[luLI] (fromDietInputto[lu]
EX_5mta[luLI] (fromDietInputto[lu]
EX_5mthf[luLI] (fromDietInputto[lu]
EX_5ohhexa[luLI] (fromDietInputto[lu]
EX_5oxpro[luLI] (fromDietInputto[lu]
EX_5thf[luLI] (fromDietInputto[lu]
EX_6dhf[luLI] (fromDietInputto[lu]
EX_6htststerone[luLI] (fromDietInputto[lu]
EX_6thf[luLI] (fromDietInputto[lu]
EX_7dhcdchol[luLI] (fromDietInputto[lu]
EX_7dhchol[luLI] (fromDietInputto[lu]
EX_7dhchsterol[luLI] (fromDietInputto[lu]
EX_7dhf[luLI] (fromDietInputto[lu]
EX_7klitchol[luLI] (fromDietInputto[lu]
EX_7ohocata[luLI] (fromDietInputto[lu]
EX_7thf[luLI] (fromDietInputto[lu]
EX_9_cis_retfa[luLI] (fromDietInputto[lu]
EX_C02356[luLI] (fromDietInputto[lu]
EX_C02470[luLI] (fromDietInputto[lu]
EX_C02528[luLI] (fromDietInputto[lu]
EX_C02712[luLI] (fromDietInputto[lu]
EX_C04717[luLI] (fromDietInputto[lu]
EX_C04805[luLI] (fromDietInputto[lu]
EX_C04849[luLI] (fromDietInputto[lu]
EX_C05298[luLI] (fromDietInputto[lu]
EX_C05299[luLI] (fromDietInputto[lu]
EX_C05300[luLI] (fromDietInputto[lu]
EX_C05301[luLI] (fromDietInputto[lu]
EX_C05302[luLI] (fromDietInputto[lu]
EX_C05767[luLI] (fromDietInputto[lu]
EX_C05770[luLI] (fromDietInputto[lu]
EX_C05957[luLI] (fromDietInputto[lu]
EX_C06314[luLI] (fromDietInputto[lu]
EX_C06315[luLI] (fromDietInputto[lu]
EX_C09642[luLI] (fromDietInputto[lu]
EX_C10164[luLI] (fromDietInputto[lu]
EX_C11695[luLI] (fromDietInputto[lu]
EX_C13856[luLI] (fromDietInputto[lu]
EX_C14768[luLI] (fromDietInputto[lu]
EX_C14769[luLI] (fromDietInputto[lu]
EX_C14770[luLI] (fromDietInputto[lu]
EX_C14771[luLI] (fromDietInputto[lu]
EX_C14825[luLI] (fromDietInputto[lu]
EX_C14826[luLI] (fromDietInputto[lu]
EX_CE0074[luLI] (fromDietInputto[lu]
EX_CE0737[luLI] (fromDietInputto[lu]
EX_CE0955[luLI] (fromDietInputto[lu]
EX_CE1243[luLI] (fromDietInputto[lu]
EX_CE1261[luLI] (fromDietInputto[lu]
EX_CE1310[luLI] (fromDietInputto[lu]
EX_CE1401[luLI] (fromDietInputto[lu]
EX_CE1447[luLI] (fromDietInputto[lu]
EX_CE1556[luLI] (fromDietInputto[lu]
EX_CE1617[luLI] (fromDietInputto[lu]
EX_CE1918[luLI] (fromDietInputto[lu]
EX_CE1925[luLI] (fromDietInputto[lu]
EX_CE1926[luLI] (fromDietInputto[lu]
EX_CE1935[luLI] (fromDietInputto[lu]
EX_CE1936[luLI] (fromDietInputto[lu]
EX_CE1939[luLI] (fromDietInputto[lu]
EX_CE1940[luLI] (fromDietInputto[lu]
EX_CE1943[luLI] (fromDietInputto[lu]
EX_CE1950[luLI] (fromDietInputto[lu]
EX_CE2026[luLI] (fromDietInputto[lu]
EX_CE2028[luLI] (fromDietInputto[lu]
EX_CE2047[luLI] (fromDietInputto[lu]
EX_CE2049[luLI] (fromDietInputto[lu]
EX_CE2172[luLI] (fromDietInputto[lu]
EX_CE2176[luLI] (fromDietInputto[lu]
EX_CE2209[luLI] (fromDietInputto[lu]
EX_CE2250[luLI] (fromDietInputto[lu]
EX_CE2510[luLI] (fromDietInputto[lu]
EX_CE2705[luLI] (fromDietInputto[lu]
EX_CE2838[luLI] (fromDietInputto[lu]
EX_CE2839[luLI] (fromDietInputto[lu]
EX_CE2915[luLI] (fromDietInputto[lu]
EX_CE2916[luLI] (fromDietInputto[lu]
EX_CE2917[luLI] (fromDietInputto[lu]
EX_CE2934[luLI] (fromDietInputto[lu]
EX_CE4633[luLI] (fromDietInputto[lu]
EX_CE4722[luLI] (fromDietInputto[lu]
EX_CE4723[luLI] (fromDietInputto[lu]
EX_CE4724[luLI] (fromDietInputto[lu]
EX_eidi1114ac[luLI] (fromDietInputto[lu]
EX_CE4877[luLI] (fromDietInputto[lu]
EX_CE4881[luLI] (fromDietInputto[lu]
EX_CE4890[luLI] (fromDietInputto[lu]
EX_CE4968[luLI] (fromDietInputto[lu]
EX_CE4969[luLI] (fromDietInputto[lu]
EX_CE4970[luLI] (fromDietInputto[lu]
EX_CE5025[luLI] (fromDietInputto[lu]
EX_CE5026[luLI] (fromDietInputto[lu]
EX_CE5304[luLI] (fromDietInputto[lu]
EX_CE5629[luLI] (fromDietInputto[lu]
EX_CE5786[luLI] (fromDietInputto[lu]
EX_CE5787[luLI] (fromDietInputto[lu]
EX_CE5788[luLI] (fromDietInputto[lu]
EX_CE5789[luLI] (fromDietInputto[lu]
EX_CE5791[luLI] (fromDietInputto[lu]
EX_CE5797[luLI] (fromDietInputto[lu]
EX_CE5798[luLI] (fromDietInputto[lu]
EX_CE5853[luLI] (fromDietInputto[lu]
EX_CE5854[luLI] (fromDietInputto[lu]
EX_CE5867[luLI] (fromDietInputto[lu]
EX_CE5868[luLI] (fromDietInputto[lu]
EX_CE5869[luLI] (fromDietInputto[lu]
EX_CE6031[luLI] (fromDietInputto[lu]
EX_CE6205[luLI] (fromDietInputto[lu]
EX_CE7082[luLI] (fromDietInputto[lu]
EX_CE7083[luLI] (fromDietInputto[lu]
EX_CE7085[luLI] (fromDietInputto[lu]
EX_CE7096[luLI] (fromDietInputto[lu]
EX_CE7172[luLI] (fromDietInputto[lu]
EX_HC00004[luLI] (fromDietInputto[lu]
EX_HC00005[luLI] (fromDietInputto[lu]
EX_HC00006[luLI] (fromDietInputto[lu]
EX_HC00007[luLI] (fromDietInputto[lu]
EX_HC00008[luLI] (fromDietInputto[lu]
EX_HC00009[luLI] (fromDietInputto[lu]
EX_isomal[luLI] (fromDietInputto[lu]
EX_HC00250[luLI] (fromDietInputto[lu]
EX_HC00342[luLI] (fromDietInputto[lu]
EX_HC00822[luLI] (fromDietInputto[lu]
EX_HC00900[luLI] (fromDietInputto[lu]
EX_HC00955[luLI] (fromDietInputto[lu]
EX_HC01104[luLI] (fromDietInputto[lu]
EX_HC01361[luLI] (fromDietInputto[lu]
EX_HC01440[luLI] (fromDietInputto[lu]
EX_HC01441[luLI] (fromDietInputto[lu]
EX_HC01444[luLI] (fromDietInputto[lu]
EX_HC01446[luLI] (fromDietInputto[lu]
EX_HC01577[luLI] (fromDietInputto[lu]
EX_HC01609[luLI] (fromDietInputto[lu]
EX_cpppg1[luLI] (fromDietInputto[lu]
EX_HC01700[luLI] (fromDietInputto[lu]
EX_HC02020[luLI] (fromDietInputto[lu]
EX_HC02160[luLI] (fromDietInputto[lu]
EX_HC02161[luLI] (fromDietInputto[lu]
EX_HC02180[luLI] (fromDietInputto[lu]
EX_HC02191[luLI] (fromDietInputto[lu]
EX_HC02192[luLI] (fromDietInputto[lu]
EX_HC02193[luLI] (fromDietInputto[lu]
EX_HC02194[luLI] (fromDietInputto[lu]
EX_HC02195[luLI] (fromDietInputto[lu]
EX_HC02196[luLI] (fromDietInputto[lu]
EX_HC02197[luLI] (fromDietInputto[lu]
EX_HC02198[luLI] (fromDietInputto[lu]
EX_HC02202[luLI] (fromDietInputto[lu]
EX_HC02203[luLI] (fromDietInputto[lu]
EX_HC02204[luLI] (fromDietInputto[lu]
EX_HC02205[luLI] (fromDietInputto[lu]
EX_HC02206[luLI] (fromDietInputto[lu]
EX_HC02207[luLI] (fromDietInputto[lu]
EX_HC02213[luLI] (fromDietInputto[lu]
EX_HC02220[luLI] (fromDietInputto[lu]
EX_L2aadp[luLI] (fromDietInputto[lu]
EX_Lcyst[luLI] (fromDietInputto[lu]
EX_Lcystin[luLI] (fromDietInputto[lu]
EX_Lhcystin[luLI] (fromDietInputto[lu]
EX_Lkynr[luLI] (fromDietInputto[lu]
EX_Lpipecol[luLI] (fromDietInputto[lu]
EX_M01111[luLI] (fromDietInputto[lu]
EX_M01966[luLI] (fromDietInputto[lu]
EX_M01989[luLI] (fromDietInputto[lu]
EX_N1aspmd[luLI] (fromDietInputto[lu]
EX_Nacasp[luLI] (fromDietInputto[lu]
EX_Rtotal[luLI] (fromDietInputto[lu]
EX_Rtotal2[luLI] (fromDietInputto[lu]
EX_Rtotal3[luLI] (fromDietInputto[lu]
EX_T4hcinnm[luLI] (fromDietInputto[lu]
EX_Tyr_ggn[luLI] (fromDietInputto[lu]
EX_aact[luLI] (fromDietInputto[lu]
EX_abt[luLI] (fromDietInputto[lu]
EX_abt_D[luLI] (fromDietInputto[lu]
EX_ac[luLI] (fromDietInputto[lu]
EX_acac[luLI] (fromDietInputto[lu]
EX_acald[luLI] (fromDietInputto[lu]
EX_acetone[luLI] (fromDietInputto[lu]
EX_acgal[luLI] (fromDietInputto[lu]
EX_acgalfucgalacgalfuc12gal14acglcgalgluside_hs[luLI] (fromDietInputto[lu]
EX_acgalfucgalacgalfucgalacglcgal14acglcgalgluside_hs[luLI] (fromDietInputto[lu]
EX_acgam[luLI] (fromDietInputto[lu]
EX_acglu[luLI] (fromDietInputto[lu]
EX_acgly[luLI] (fromDietInputto[lu]
EX_ach[luLI] (fromDietInputto[lu]
EX_achom_L[luLI] (fromDietInputto[lu]
EX_acile_L[luLI] (fromDietInputto[lu]
EX_acleu_L[luLI] (fromDietInputto[lu]
EX_aclys[luLI] (fromDietInputto[lu]
EX_acmana[luLI] (fromDietInputto[lu]
EX_acn13acngalgbside_hs[luLI] (fromDietInputto[lu]
EX_acn23acngalgbside_hs[luLI] (fromDietInputto[lu]
EX_acnacngal14acglcgalgluside_hs[luLI] (fromDietInputto[lu]
EX_acnacngalgbside_hs[luLI] (fromDietInputto[lu]
EX_acnam[luLI] (fromDietInputto[lu]
EX_acngalacglcgal14acglcgalgluside_hs[luLI] (fromDietInputto[lu]
EX_acorn[luLI] (fromDietInputto[lu]
EX_acrn[luLI] (fromDietInputto[lu]
EX_acthr_L[luLI] (fromDietInputto[lu]
EX_actyr[luLI] (fromDietInputto[lu]
EX_ade[luLI] (fromDietInputto[lu]
EX_adn[luLI] (fromDietInputto[lu]
EX_adp[luLI] (fromDietInputto[lu]
EX_adpac[luLI] (fromDietInputto[lu]
EX_adpoh[luLI] (fromDietInputto[lu]
EX_adprbp[luLI] (fromDietInputto[lu]
EX_adprib[luLI] (fromDietInputto[lu]
EX_adrn[luLI] (fromDietInputto[lu]
EX_adrnl[luLI] (fromDietInputto[lu]
EX_agm[luLI] (fromDietInputto[lu]
EX_ahcys[luLI] (fromDietInputto[lu]
EX_ahdt[luLI] (fromDietInputto[lu]
EX_aicar[luLI] (fromDietInputto[lu]
EX_ak2lgchol_hs[luLI] (fromDietInputto[lu]
EX_akg[luLI] (fromDietInputto[lu]
EX_ala_B[luLI] (fromDietInputto[lu]
EX_ala_D[luLI] (fromDietInputto[lu]
EX_ala_L[luLI] (fromDietInputto[lu]
EX_alaala[luLI] (fromDietInputto[lu]
EX_aldstrn[luLI] (fromDietInputto[lu]
EX_alltn[luLI] (fromDietInputto[lu]
EX_amet[luLI] (fromDietInputto[lu]
EX_ametam[luLI] (fromDietInputto[lu]
EX_and19one[luLI] (fromDietInputto[lu]
EX_andrstandn[luLI] (fromDietInputto[lu]
EX_andrstndn[luLI] (fromDietInputto[lu]
EX_andrstrn[luLI] (fromDietInputto[lu]
EX_andrstrnglc[luLI] (fromDietInputto[lu]
EX_anth[luLI] (fromDietInputto[lu]
EX_antipyrene[luLI] (fromDietInputto[lu]
EX_apnnox[luLI] (fromDietInputto[lu]
EX_appnn[luLI] (fromDietInputto[lu]
EX_aprgstrn[luLI] (fromDietInputto[lu]
EX_aqcobal[luLI] (fromDietInputto[lu]
EX_arab_L[luLI] (fromDietInputto[lu]
EX_arach[luLI] (fromDietInputto[lu]
EX_arachcoa[luLI] (fromDietInputto[lu]
EX_arachd[luLI] (fromDietInputto[lu]
EX_aracheth[luLI] (fromDietInputto[lu]
EX_arg_D[luLI] (fromDietInputto[lu]
EX_arg_L[luLI] (fromDietInputto[lu]
EX_argsuc[luLI] (fromDietInputto[lu]
EX_ascb_L[luLI] (fromDietInputto[lu]
EX_asn_L[luLI] (fromDietInputto[lu]
EX_asp_D[luLI] (fromDietInputto[lu]
EX_asp_L[luLI] (fromDietInputto[lu]
EX_avite1[luLI] (fromDietInputto[lu]
EX_avite2[luLI] (fromDietInputto[lu]
EX_bglc[luLI] (fromDietInputto[lu]
EX_bgly[luLI] (fromDietInputto[lu]
EX_bhb[luLI] (fromDietInputto[lu]
EX_bildglcur[luLI] (fromDietInputto[lu]
EX_bilglcur[luLI] (fromDietInputto[lu]
EX_bilirub[luLI] (fromDietInputto[lu]
EX_biliverd[luLI] (fromDietInputto[lu]
EX_biocyt[luLI] (fromDietInputto[lu]
EX_btn[luLI] (fromDietInputto[lu]
EX_but[luLI] (fromDietInputto[lu]
EX_bvite[luLI] (fromDietInputto[lu]
EX_bz[luLI] (fromDietInputto[lu]
EX_c10crn[luLI] (fromDietInputto[lu]
EX_c10dc[luLI] (fromDietInputto[lu]
EX_c12dc[luLI] (fromDietInputto[lu]
EX_c16dc[luLI] (fromDietInputto[lu]
EX_c3dc[luLI] (fromDietInputto[lu]
EX_c4crn[luLI] (fromDietInputto[lu]
EX_c4dc[luLI] (fromDietInputto[lu]
EX_c51crn[luLI]